One subsystem of AGORA2 Enterococcus faecium E1634, a genome-scale metabolic model of Enterococcus faecium E1634, version 2.01: 112 reactions and 19 genes.

reaction | equation | compartment | EC | gene rule | PMID
14-methyl-hexa-decanoyl-ACP[acyl-carrier-protein] transferase | 14-methyl-hexa-decanoyl-ACP + CoA <-> acyl carrier protein + fa12coa,Anteiso-C17:0 CoA Anteisoheptadecanoyl-CoA | cytosol | 2.3.1.180 | OIW_RS17680 | -
2-methylbutanoyl-CoA[acyl-carrier-protein] transferase | 2-methylbutanoyl-CoA(4-) + acyl carrier protein <-> 2-methylbutanoyl-ACP,2-methylbutyryl-ACP + CoA | cytosol | 2.3.1.180 | OIW_RS17680 | -
12-methyl-tetra-decanoyl-ACP[acyl-carrier-protein] transferase | 12-methyl-tetra-decanoyl-ACP + CoA <-> acyl carrier protein + fa4coa,Anteiso-C15:0 CoA Anteisopentadecanoyl-CoA | cytosol | 2.3.1.180 | OIW_RS17680 | -
2-methylpropionyl-CoA[acyl-carrier-protein] transferase | acyl carrier protein + isobutyryl-CoA(4-) <-> 2-methylpropionyl-ACP,isobutyryl-ACP + CoA | cytosol | 2.3.1.180 | OIW_RS17680 | -
14-methyl-pentadecanoyl-ACP[acyl-carrier-protein] transferase | 14-methyl-pentadecanoyl-ACP + CoA <-> acyl carrier protein + fa6coa,Iso-C16:0 CoA Isohexadecanoyl-CoA | cytosol | 2.3.1.180 | OIW_RS17680 | -
15-methyl-hexa-decanoyl-ACP[acyl-carrier-protein] transferase | 15-methyl-hexa-decanoyl-ACP + CoA <-> acyl carrier protein + fa11coa, Iso-C17:0 CoA Isoheptadecanoyl-CoA | cytosol | 2.3.1.180 | OIW_RS17680 | -
13-methyl-tetra-decanoyl-ACP[acyl-carrier-protein] transferase | 13-methyl-tetra-decanoyl-ACP + CoA <-> acyl carrier protein + fa3coa,Iso-C15:0 CoA Isopentadecanoyl-CoA | cytosol | 2.3.1.180 | OIW_RS17680 | -
12-methyl-tridecanoyl-ACP[acyl-carrier-protein] transferase | 12-methyl-tridecanoyl-ACP + CoA <-> acyl carrier protein + fa1coa,Iso-C14:0 CoA Isotetradecanoyl-CoA | cytosol | 2.3.1.180 | OIW_RS17680 | -
3-methylbutanoyl-CoA[acyl-carrier-protein] transferase | acyl carrier protein + Isovaleryl-CoA <-> 3-methylbutanoyl-ACP,isovaleryl-ACP + CoA | cytosol | 2.3.1.180 | OIW_RS17680 | -
hexadecanoyl-ACP[acyl-carrier-protein] transferase | CoA + Palmitoyl-ACP (n-C16:0ACP) <-> acyl carrier protein + Palmitoyl-CoA (n-C16:0CoA) | cytosol | 2.3.1.180 | OIW_RS17680 | -
stearyl-ACP[acyl-carrier-protein] transferase | CoA + Octadecanoyl-ACP (n-C18:0ACP) <-> acyl carrier protein + Stearoyl-CoA (n-C18:0CoA) | cytosol | 2.3.1.180 | OIW_RS17680 | -
tetradecanoyl-ACP[acyl-carrier-protein] transferase | CoA + Myristoyl-ACP (n-C14:0ACP) <-> acyl carrier protein + Tetradecanoyl-CoA (n-C14:0CoA) | cytosol | 2.3.1.180 | OIW_RS17680 | -
myristoyl-1-acylglycerol-3-phosphate O-acyltransferase | 1-tetradecanoyl-sn-glycerol 3-phosphate + Tetradecanoyl-CoA (n-C14:0CoA) -> CoA + 1,2-ditetradecanoyl-sn-glycerol 3-phosphate | cytosol | 2.3.1.51 | OIW_RS15955 | -
CDP-diacylglycerol synthetase (n-C14:0) | CTP + H+ + 1,2-ditetradecanoyl-sn-glycerol 3-phosphate -> CDP-1,2-ditetradecanoylglycerol + Diphosphate | cytosol | 2.7.7.41 | OIW_RS06735 | -
Phosphatidylglycerol synthase (n-C14:0) | CDP-1,2-ditetradecanoylglycerol + Glycerol 3-phosphate -> CMP + H+ + Phosphatidylglycerophosphate (ditetradecanoyl, n-C14:0) | cytosol | 2.7.8.5 | OIW_RS12420 or OIW_RS10220 | -
stearoyl-1-acylglycerol-3-phosphate O-acyltransferase | 1-octadecanoyl-sn-glycerol 3-phosphate + Stearoyl-CoA (n-C18:0CoA) -> CoA + 1,2-dioctadecanoyl-sn-glycerol 3-phosphate | cytosol | 2.3.1.51 | OIW_RS15955 | -
CDP-diacylglycerol synthetase (n-C18:0) | CTP + H+ + 1,2-dioctadecanoyl-sn-glycerol 3-phosphate -> CDP-1,2-dioctadecanoylglycerol + Diphosphate | cytosol | 2.7.7.41 | OIW_RS06735 | -
Phosphatidylglycerol synthase (n-C18:0) | CDP-1,2-dioctadecanoylglycerol + Glycerol 3-phosphate -> CMP + H+ + Phosphatidylglycerophosphate (dioctadecanoyl, n-C18:0) | cytosol | 2.7.8.5 | OIW_RS12420 or OIW_RS10220 | -
phosphatidylglycerol phosphate phosphatase (n-C18:0) | H2O + Phosphatidylglycerophosphate (dioctadecanoyl, n-C18:0) -> Phosphatidylglycerol (dioctadecanoyl, n-C18:0) + phosphate | cytosol | 3.1.3.27 | - | -
stearoyl-cardiolipin synthase | 2 Phosphatidylglycerol (dioctadecanoyl, n-C18:0) <-> cardiolipin (tetraoctadecanoyl, n-C18:0) + Glycerol | cytosol | 2.7.8.- | OIW_RS09575 or OIW_RS13260 | -
myristoyl-cardiolipin synthase | 2 Phosphatidylglycerol (ditetradecanoyl, n-C14:0) <-> cardiolipin (tetratetradecanoyl, n-C14:0) + Glycerol | cytosol | 2.7.8.- | OIW_RS13260 or OIW_RS09575 | -
palmitoyl-cardiolipin synthase | 2 Phosphatidylglycerol (dihexadecanoyl, n-C16:0) <-> cardiolipin (tetrahexadecanoyl, n-C16:0) + Glycerol | cytosol | 2.7.8.- | OIW_RS09575 or OIW_RS13260 | -
anteisopentadecanoyl-cardiolipin synthase | 2 Phosphatidylglycerol (12-methyl-tetradecanoyl, anteiso-C15) <-> cardiolipin (12-methyl-tetradecanoyl, anteiso-C15) + Glycerol | cytosol | 2.7.8.- | OIW_RS13260 or OIW_RS09575 | -
anteisoheptadecanoyl-cardiolipin synthase | 2 Phosphatidylglycerol (14-methyl-hexadecanoyl, anteiso-C17) <-> cardiolipin (14-methyl-hexadecanoyl, anteiso-C17) + Glycerol | cytosol | 2.7.8.- | OIW_RS09575 or OIW_RS13260 | -
isotetradecanoyl-cardiolipin synthase | 2 Phosphatidylglycerol (12-methyltridecanoyl, iso-C14) <-> cardiolipin (12-methyl-tridecanoyl, iso-C14) + Glycerol | cytosol | 2.7.8.- | OIW_RS13260 or OIW_RS09575 | -
isopentadecanoyl-cardiolipin synthase | 2 Phosphatidylglycerol (13-methyltetradecanoyl, iso-C15) <-> cardiolipin (13-methyl-tetradecanoyl, iso-C15) + Glycerol | cytosol | 2.7.8.- | OIW_RS13260 or OIW_RS09575 | -
isohexadecanoyl-cardiolipin synthase | 2 Phosphatidylglycerol (14-methylpentadecanoyl, iso-C16) <-> cardiolipin (14-methyl-pentadecanoyl, iso-C16) + Glycerol | cytosol | 2.7.8.- | OIW_RS13260 or OIW_RS09575 | -
isoheptadecanoyl-cardiolipin synthase | 2 Phosphatidylglycerol (15-methyl-hexadecanoyl, iso-C17) <-> cardiolipin (15-methyl-hexadecanoyl, iso-C17) + Glycerol | cytosol | 2.7.8.- | OIW_RS13260 or OIW_RS09575 | -
Glycerol dehydrogenase | Glycerol + NAD+ -> glycerone + H+ + NADH | cytosol | 1.1.1.6 | OIW_RS15210 or OIW_RS07570 | -
Glycerol Kinase | ATP + Glycerol -> ADP + Glycerol 3-phosphate + H+ | cytosol | 2.7.1.30 | OIW_RS10240 | -
glycerol-3-phosphate acyltransferase (C12:0) | Dodecanoyl-ACP (n-C12:0ACP) + Glycerol 3-phosphate -> 1-acyl-sn-glycerol 3-phosphate(2-) + acyl carrier protein | cytosol | 2.3.1.15 | OIW_RS11360 and OIW_RS09220 | -
1-tetradecanoyl-sn-glycerol 3-phosphate O-acyltransferase (n-C12:0) | 1-acyl-sn-glycerol 3-phosphate(2-) + Dodecanoyl-ACP (n-C12:0ACP) -> acyl carrier protein + 1,2-didodecanoyl-sn-glycerol 3-phosphate | cytosol | 2.3.1.51 | OIW_RS15955 | -
CDP-diacylglycerol synthetase (n-C12:0) | CTP + H+ + 1,2-didodecanoyl-sn-glycerol 3-phosphate -> CDP-1,2-didodecanoylglycerol + Diphosphate | cytosol | 2.7.7.41 | OIW_RS06735 | -
Phosphatidylglycerol synthase (n-C12:0) | CDP-1,2-didodecanoylglycerol + Glycerol 3-phosphate -> CMP + H+ + Phosphatidylglycerophosphate (didodecanoyl, n-C12:0) | cytosol | 2.7.8.5 | OIW_RS12420 or OIW_RS10220 | -
glycerol-3-phosphate acyltransferase (C14:0) | Glycerol 3-phosphate + Myristoyl-ACP (n-C14:0ACP) -> 1-tetradecanoyl-sn-glycerol 3-phosphate + acyl carrier protein | cytosol | 2.3.1.15 | OIW_RS11360 and OIW_RS09220 | -
1-tetradecanoyl-sn-glycerol 3-phosphate O-acyltransferase (n-C14:0) | 1-tetradecanoyl-sn-glycerol 3-phosphate + Myristoyl-ACP (n-C14:0ACP) -> acyl carrier protein + 1,2-ditetradecanoyl-sn-glycerol 3-phosphate | cytosol | 2.3.1.51 | OIW_RS15955 | -
glycerol-3-phosphate acyltransferase (C14:1) | Glycerol 3-phosphate + cis-tetradec-7-enoyl-[acyl-carrier protein] (n-C14:1) -> 1-tetradec-7-enoyl-sn-glycerol 3-phosphate + acyl carrier protein | cytosol | 2.3.1.15 | OIW_RS11360 and OIW_RS09220 | -
1-tetradec-7-enoyl-sn-glycerol 3-phosphate O-acyltransferase (n-C14:1) | 1-tetradec-7-enoyl-sn-glycerol 3-phosphate + cis-tetradec-7-enoyl-[acyl-carrier protein] (n-C14:1) -> acyl carrier protein + 1,2-ditetradec-7-enoyl-sn-glycerol 3-phosphate | cytosol | 2.3.1.51 | OIW_RS15955 | -
CDP-diacylglycerol synthetase (n-C14:1) | CTP + H+ + 1,2-ditetradec-7-enoyl-sn-glycerol 3-phosphate -> CDP-1,2-ditetradec-7-enoylglycerol + Diphosphate | cytosol | 2.7.7.41 | OIW_RS06735 | -
Phosphatidylglycerol synthase (n-C14:1) | CDP-1,2-ditetradec-7-enoylglycerol + Glycerol 3-phosphate -> CMP + H+ + Phosphatidylglycerophosphate (ditetradec-7-enoyl, n-C14:1) | cytosol | 2.7.8.5 | OIW_RS12420 or OIW_RS10220 | -
glycerol-3-phosphate acyltransferase (C16:0) | Glycerol 3-phosphate + Palmitoyl-ACP (n-C16:0ACP) -> 1-hexadecanoyl-sn-glycerol 3-phosphate + acyl carrier protein | cytosol | 2.3.1.15 | OIW_RS09220 and OIW_RS11360 | -
palmitoyl-1-acylglycerol-3-phosphate O-acyltransferase | 1-hexadecanoyl-sn-glycerol 3-phosphate + Palmitoyl-CoA (n-C16:0CoA) -> CoA + 1,2-dihexadecanoyl-sn-glycerol 3-phosphate | cytosol | 2.3.1.51 | OIW_RS15955 | -
CDP-diacylglycerol synthetase (n-C16:0) | CTP + H+ + 1,2-dihexadecanoyl-sn-glycerol 3-phosphate -> CDP-1,2-dihexadecanoylglycerol + Diphosphate | cytosol | 2.7.7.41 | OIW_RS06735 | -
Phosphatidylglycerol synthase (n-C16:0) | CDP-1,2-dihexadecanoylglycerol + Glycerol 3-phosphate -> CMP + H+ + Phosphatidylglycerophosphate (dihexadecanoyl, n-C16:0) | cytosol | 2.7.8.5 | OIW_RS10220 or OIW_RS12420 | -
1-hexadecanoyl-sn-glycerol 3-phosphate O-acyltransferase (n-C16:0) | 1-hexadecanoyl-sn-glycerol 3-phosphate + Palmitoyl-ACP (n-C16:0ACP) -> acyl carrier protein + 1,2-dihexadecanoyl-sn-glycerol 3-phosphate | cytosol | 2.3.1.51 | OIW_RS15955 | -
glycerol-3-phosphate acyltransferase (C16:1) | Glycerol 3-phosphate + cis-hexadec-9-enoyl-[acyl-carrier protein] (n-C16:1) -> 1-hexadec-9-enoyl-sn-glycerol 3-phosphate + acyl carrier protein | cytosol | 2.3.1.15 | OIW_RS11360 and OIW_RS09220 | -
1-hexadec-7-enoyl-sn-glycerol 3-phosphate O-acyltransferase (n-C16:1) | 1-hexadec-9-enoyl-sn-glycerol 3-phosphate + cis-hexadec-9-enoyl-[acyl-carrier protein] (n-C16:1) -> acyl carrier protein + 1,2-dihexadec-9-enoyl-sn-glycerol 3-phosphate | cytosol | 2.3.1.51 | OIW_RS15955 | -
CDP-diacylglycerol synthetase (n-C16:1) | CTP + H+ + 1,2-dihexadec-9-enoyl-sn-glycerol 3-phosphate -> CDP-1,2-dihexadec-9-enoylglycerol + Diphosphate | cytosol | 2.7.7.41 | OIW_RS06735 | -
Phosphatidylglycerol synthase (n-C16:1) | CDP-1,2-dihexadec-9-enoylglycerol + Glycerol 3-phosphate -> CMP + H+ + Phosphatidylglycerophosphate (dihexadec-9-enoyl, n-C16:1) | cytosol | 2.7.8.5 | OIW_RS12420 or OIW_RS10220 | -
glycerol-3-phosphate acyltransferase (C18:0) | Glycerol 3-phosphate + Octadecanoyl-ACP (n-C18:0ACP) -> 1-octadecanoyl-sn-glycerol 3-phosphate + acyl carrier protein | cytosol | 2.3.1.15 | OIW_RS11360 and OIW_RS09220 | -
1-octadecanoyl-sn-glycerol 3-phosphate O-acyltransferase (n-C18:0) | 1-octadecanoyl-sn-glycerol 3-phosphate + Octadecanoyl-ACP (n-C18:0ACP) -> acyl carrier protein + 1,2-dioctadecanoyl-sn-glycerol 3-phosphate | cytosol | 2.3.1.51 | OIW_RS15955 | -
glycerol-3-phosphate acyltransferase (C18:1) | Glycerol 3-phosphate + cis-octadec-11-enoyl-[acyl-carrier protein] (n-C18:1) -> 1-octadec-11-enoyl-sn-glycerol 3-phosphate + acyl carrier protein | cytosol | 2.3.1.15 | OIW_RS11360 and OIW_RS09220 | -
1-octadec-7-enoyl-sn-glycerol 3-phosphate O-acyltransferase (n-C18:1) | 1-octadec-11-enoyl-sn-glycerol 3-phosphate + cis-octadec-11-enoyl-[acyl-carrier protein] (n-C18:1) -> acyl carrier protein + 1,2-dioctadec-11-enoyl-sn-glycerol 3-phosphate | cytosol | 2.3.1.51 | OIW_RS15955 | -
CDP-diacylglycerol synthetase (n-C18:1) | CTP + H+ + 1,2-dioctadec-11-enoyl-sn-glycerol 3-phosphate -> CDP-1,2-dioctadec-11-enoylglycerol + Diphosphate | cytosol | 2.7.7.41 | OIW_RS06735 | -
Phosphatidylglycerol synthase (n-C18:1) | CDP-1,2-dioctadec-11-enoylglycerol + Glycerol 3-phosphate -> CMP + H+ + Phosphatidylglycerophosphate (dioctadec-11-enoyl, n-C18:1) | cytosol | 2.7.8.5 | OIW_RS12420 or OIW_RS10220 | -
anteisopentadecanoyl-glycerol-3-phosphate O-acyltransferase | fa4coa,Anteiso-C15:0 CoA Anteisopentadecanoyl-CoA + Glycerol 3-phosphate + H+ -> 1-anteisopentadecanoyl-sn-glycerol 3-phosphate (12-methyl-tetradecanoyl, anteiso-C15) + CoA | cytosol | 2.3.1.15 | OIW_RS11360 and OIW_RS09220 | -
anteisopentadecanoyl-1-acylglycerol-3-phosphate O-acyltransferase | 1-anteisopentadecanoyl-sn-glycerol 3-phosphate (12-methyl-tetradecanoyl, anteiso-C15) + fa4coa,Anteiso-C15:0 CoA Anteisopentadecanoyl-CoA -> CoA + H+ + 1,2-dianteisopentadecanoyl-sn-glycerol 3-phosphate (12-methyl-tetradecanoyl, anteiso-C15) | cytosol | 2.3.1.51 | OIW_RS15955 | -
anteisopentadecanoyl-phosphatidate cytidylyltransferase | CTP + H+ + 1,2-dianteisopentadecanoyl-sn-glycerol 3-phosphate (12-methyl-tetradecanoyl, anteiso-C15) -> CDP-1,2-dianteisopentadecanoylglycerol (12-methyl-tetradecanoyl, anteiso-C15) + Diphosphate | cytosol | 2.7.7.41 | OIW_RS06735 | -
anteisopentadecanoyl-CDPdiacylglycerolsn-glycerol-3-phosphate 3-phosphatidyltransferase | CDP-1,2-dianteisopentadecanoylglycerol (12-methyl-tetradecanoyl, anteiso-C15) + Glycerol 3-phosphate -> CMP + H+ + Phosphatidylglycerophosphate (12-methyl-tetradecanoyl, anteiso-C15) | cytosol | 2.7.8.5 | OIW_RS10220 or OIW_RS12420 | -
anteisoheptadecanoyl-glycerol-3-phosphate O-acyltransferase | fa12coa,Anteiso-C17:0 CoA Anteisoheptadecanoyl-CoA + Glycerol 3-phosphate -> 1-anteisoheptadecanoyl-sn-glycerol 3-phosphate (14-methyl-hexadecanoyl, anteiso-C17) + CoA | cytosol | 2.3.1.15 | OIW_RS11360 and OIW_RS09220 | -
anteisoheptadecanoyl-1-acylglycerol-3-phosphate O-acyltransferase | 1-anteisoheptadecanoyl-sn-glycerol 3-phosphate (14-methyl-hexadecanoyl, anteiso-C17) + fa12coa,Anteiso-C17:0 CoA Anteisoheptadecanoyl-CoA -> CoA + 1,2-dianteisoheptadecanoyl-sn-glycerol 3-phosphate (14-methyl-hexadecanoyl, anteiso-C17) | cytosol | 2.3.1.51 | OIW_RS15955 | -
anteisoheptadecanoyl-phosphatidate cytidylyltransferase | CTP + H+ + 1,2-dianteisoheptadecanoyl-sn-glycerol 3-phosphate (14-methyl-hexadecanoyl, anteiso-C17) -> CDP-1,2-dianteisoheptadecanoylglycerol (14-methyl-hexadecanoyl, anteiso-C17) + Diphosphate | cytosol | 2.7.7.41 | OIW_RS06735 | -
anteisoheptadecanoyl-CDPdiacylglycerolsn-glycerol-3-phosphate 3-phosphatidyltransferase | CDP-1,2-dianteisoheptadecanoylglycerol (14-methyl-hexadecanoyl, anteiso-C17) + Glycerol 3-phosphate -> CMP + H+ + Phosphatidylglycerophosphate (14-methyl-hexadecanoyl, anteiso-C17) | cytosol | 2.7.8.5 | OIW_RS12420 or OIW_RS10220 | -
anteisoheptadecanoyl-Phosphatidylglycerophosphate phosphohydrolase | H2O + Phosphatidylglycerophosphate (14-methyl-hexadecanoyl, anteiso-C17) -> Phosphatidylglycerol (14-methyl-hexadecanoyl, anteiso-C17) + phosphate | cytosol | 3.1.3.27 | - | -
anteisoheptadecanoyl-CDPdiacylglycerol-serine O-phosphatidyltransferase | CDP-1,2-dianteisoheptadecanoylglycerol (14-methyl-hexadecanoyl, anteiso-C17) + L-serine -> CMP + H+ + Phosphatidylserine (14-methyl-hexadecanoyl, anteiso-C17) | cytosol | 2.7.8.8 | - | -
anteisoheptadecanoyl-phosphatidylserine decarboxylase | H+ + Phosphatidylserine (14-methyl-hexadecanoyl, anteiso-C17) -> CO2 + Phosphatidylethanolamine (14-methyl-hexadecanoyl, anteiso-C17) | cytosol | 4.1.1.65 | - | -
anteisoheptadecanoyl-phosphatidic acid phosphatase | H2O + 1,2-dianteisoheptadecanoyl-sn-glycerol 3-phosphate (14-methyl-hexadecanoyl, anteiso-C17) -> 1,2-Dianteisoheptadecanoyl-sn-glycerol + phosphate | cytosol | 3.1.3.4 | - | -
anteisoheptadecanoyl-UDP-glucosyltransferase (monoglucosyl) | 1,2-Dianteisoheptadecanoyl-sn-glycerol + UDPglucose <-> H+ + Monoglucosyl-1,2 dianteisoheptadecanoylglycerol + UDP | cytosol | - | - | -
anteisoheptadecanoyl-UDP-glucosyltransferase (diglucosyl) | Monoglucosyl-1,2 dianteisoheptadecanoylglycerol + UDPglucose <-> Diglucosyl-1,2 dianteisoheptadecanoylglycerol + H+ + UDP | cytosol | - | - | -
anteisoheptadecanoyl-Diacylglycerol kinase | 1,2-Dianteisoheptadecanoyl-sn-glycerol + ATP -> ADP + H+ + 1,2-dianteisoheptadecanoyl-sn-glycerol 3-phosphate (14-methyl-hexadecanoyl, anteiso-C17) | cytosol | 2.7.1.107 | OIW_RS13035 | -
isotetradecanoyl-glycerol-3-phosphate O-acyltransferase | Glycerol 3-phosphate + H+ + fa1coa,Iso-C14:0 CoA Isotetradecanoyl-CoA -> 1-isotetradecanoyl-sn-glycerol 3-phosphate (12-methyl-tridecanoyl, iso-C14) + CoA | cytosol | 2.3.1.15 | OIW_RS11360 and OIW_RS09220 | -
isotetradecanoyl-1-acylglycerol-3-phosphate O-acyltransferase | 1-isotetradecanoyl-sn-glycerol 3-phosphate (12-methyl-tridecanoyl, iso-C14) + fa1coa,Iso-C14:0 CoA Isotetradecanoyl-CoA -> CoA + H+ + 1,2-diisotetradecanoyl-sn-glycerol 3-phosphate (12-methyl-tridecanoyl, iso-C14) | cytosol | 2.3.1.51 | OIW_RS15955 | -
isotetradecanoyl-phosphatidate cytidylyltransferase | CTP + H+ + 1,2-diisotetradecanoyl-sn-glycerol 3-phosphate (12-methyl-tridecanoyl, iso-C14) -> CDP-1,2-diisotetradecanoylglycerol (12-methyl-tridecanoyl, iso-C14) + Diphosphate | cytosol | 2.7.7.41 | OIW_RS06735 | -
isotetradecanoyl-CDPdiacylglycerolsn-glycerol-3-phosphate 3-phosphatidyltransferase | CDP-1,2-diisotetradecanoylglycerol (12-methyl-tridecanoyl, iso-C14) + Glycerol 3-phosphate -> CMP + H+ + Phosphatidylglycerophosphate (12-methyltridecanoyl, iso-C14) | cytosol | 2.7.8.5 | OIW_RS12420 or OIW_RS10220 | -
isopentadecanoyl-glycerol-3-phosphate O-acyltransferase | Glycerol 3-phosphate + H+ + fa3coa,Iso-C15:0 CoA Isopentadecanoyl-CoA -> 1-isopentadecanoyl-sn-glycerol 3-phosphate (13-methyl-tetradecanoyl, iso-C15) + CoA | cytosol | 2.3.1.15 | OIW_RS09220 and OIW_RS11360 | -
isopentadecanoyl-1-acylglycerol-3-phosphate O-acyltransferase | 1-isopentadecanoyl-sn-glycerol 3-phosphate (13-methyl-tetradecanoyl, iso-C15) + fa3coa,Iso-C15:0 CoA Isopentadecanoyl-CoA -> CoA + H+ + 1,2-diisopentadecanoyl-sn-glycerol 3-phosphate (13-methyl-tetradecanoyl, iso-C15) | cytosol | 2.3.1.51 | OIW_RS15955 | -
isopentadecanoyl-phosphatidate cytidylyltransferase | CTP + H+ + 1,2-diisopentadecanoyl-sn-glycerol 3-phosphate (13-methyl-tetradecanoyl, iso-C15) -> CDP-1,2-diisopentadecanoylglycerol (13-methyl-tetradecanoyl, iso-C15) + Diphosphate | cytosol | 2.7.7.41 | OIW_RS06735 | -
isopentadecanoyl-CDPdiacylglycerolsn-glycerol-3-phosphate 3-phosphatidyltransferase | CDP-1,2-diisopentadecanoylglycerol (13-methyl-tetradecanoyl, iso-C15) + Glycerol 3-phosphate -> CMP + H+ + Phosphatidylglycerophosphate (13-methyltetradecanoyl, iso-C15) | cytosol | 2.7.8.5 | OIW_RS10220 or OIW_RS12420 | -
isohexadecanoyl-glycerol-3-phosphate O-acyltransferase | Glycerol 3-phosphate + H+ + fa6coa,Iso-C16:0 CoA Isohexadecanoyl-CoA -> 1-isohexadecanoyl-sn-glycerol 3-phosphate (14-methyl-pentadecanoyl, iso-C16) + CoA | cytosol | 2.3.1.15 | OIW_RS11360 and OIW_RS09220 | -
isohexadecanoyl-1-acylglycerol-3-phosphate O-acyltransferase | 1-isohexadecanoyl-sn-glycerol 3-phosphate (14-methyl-pentadecanoyl, iso-C16) + fa6coa,Iso-C16:0 CoA Isohexadecanoyl-CoA -> CoA + H+ + 1,2-diisohexadecanoyl-sn-glycerol 3-phosphate (14-methyl-pentadecanoyl, iso-C16) | cytosol | 2.3.1.51 | OIW_RS15955 | -
isohexadecanoyl-phosphatidate cytidylyltransferase | CTP + H+ + 1,2-diisohexadecanoyl-sn-glycerol 3-phosphate (14-methyl-pentadecanoyl, iso-C16) -> CDP-1,2-diisohexadecanoylglycerol (14-methyl-pentadecanoyl, iso-C16) + Diphosphate | cytosol | 2.7.7.41 | OIW_RS06735 | -
isohexadecanoyl-CDPdiacylglycerolsn-glycerol-3-phosphate 3-phosphatidyltransferase | CDP-1,2-diisohexadecanoylglycerol (14-methyl-pentadecanoyl, iso-C16) + Glycerol 3-phosphate -> CMP + H+ + Phosphatidylglycerophosphate (14-methylpentadecanoyl, iso-C16) | cytosol | 2.7.8.5 | OIW_RS10220 or OIW_RS12420 | -
isoheptadecanoyl-glycerol-3-phosphate O-acyltransferase | Glycerol 3-phosphate + fa11coa, Iso-C17:0 CoA Isoheptadecanoyl-CoA -> 1-isoheptadecanoyl-sn-glycerol 3-phosphate (15-methyl-hexadecanoyl, iso-C17) + CoA | cytosol | 2.3.1.15 | OIW_RS11360 and OIW_RS09220 | -
isoheptadecanoyl-1-acylglycerol-3-phosphate O-acyltransferase | 1-isoheptadecanoyl-sn-glycerol 3-phosphate (15-methyl-hexadecanoyl, iso-C17) + fa11coa, Iso-C17:0 CoA Isoheptadecanoyl-CoA -> CoA + 1,2-diisoheptadecanoyl-sn-glycerol 3-phosphate (15-methyl-hexadecanoyl, iso-C17) | cytosol | 2.3.1.51 | OIW_RS15955 | -
isoheptadecanoyl-phosphatidate cytidylyltransferase | CTP + H+ + 1,2-diisoheptadecanoyl-sn-glycerol 3-phosphate (15-methyl-hexadecanoyl, iso-C17) -> CDP-1,2-diisoheptadecanoylglycerol (15-methyl-hexadecanoyl, iso-C17) + Diphosphate | cytosol | 2.7.7.41 | OIW_RS06735 | -
isoheptadecanoyl-CDPdiacylglycerolsn-glycerol-3-phosphate 3-phosphatidyltransferase | CDP-1,2-diisoheptadecanoylglycerol (15-methyl-hexadecanoyl, iso-C17) + Glycerol 3-phosphate -> CMP + H+ + Phosphatidylglycerophosphate (15-methyl-hexadecanoyl, iso-C17) | cytosol | 2.7.8.5 | OIW_RS12420 or OIW_RS10220 | -
isoheptadecanoyl-Phosphatidylglycerophosphate phosphohydrolase | H2O + Phosphatidylglycerophosphate (15-methyl-hexadecanoyl, iso-C17) -> Phosphatidylglycerol (15-methyl-hexadecanoyl, iso-C17) + phosphate | cytosol | 3.1.3.27 | - | -
isoheptadecanoyl-CDPdiacylglycerol-serine O-phosphatidyltransferase | CDP-1,2-diisoheptadecanoylglycerol (15-methyl-hexadecanoyl, iso-C17) + L-serine -> CMP + H+ + Phosphatidylserine (15-methyl-hexadecanoyl, iso-C17) | cytosol | 2.7.8.8 | - | -
isoheptadecanoyl-phosphatidylserine decarboxylase | H+ + Phosphatidylserine (15-methyl-hexadecanoyl, iso-C17) -> CO2 + Phosphatidylethanolamine (15-methyl-hexadecanoyl, iso-C17) | cytosol | 4.1.1.65 | - | -
isoheptadecanoyl-phosphatidic acid phosphatase | H2O + 1,2-diisoheptadecanoyl-sn-glycerol 3-phosphate (15-methyl-hexadecanoyl, iso-C17) -> 1,2-Diisoheptadecanoyl-sn-glycerol + phosphate | cytosol | 3.1.3.4 | - | -
isoheptadecanoyl-Diacylglycerol kinase | 1,2-Diisoheptadecanoyl-sn-glycerol + ATP -> ADP + H+ + 1,2-diisoheptadecanoyl-sn-glycerol 3-phosphate (15-methyl-hexadecanoyl, iso-C17) | cytosol | 2.7.1.107 | OIW_RS13035 | -
glycerol-3-phosphate cytidylyltransferase | CTP + Glycerol 3-phosphate + H+ -> CDPglycerol + Diphosphate | cytosol | 2.7.7.39 | - | -
Glycerol-3-Phosphate Dehydrogenase (NAD) | Glycerol 3-phosphate + NAD+ <-> Dihydroxyacetone phosphate + H+ + NADH | cytosol | 1.1.1.94 | OIW_RS15055 or OIW_RS13185 | -
glycerol-3-phosphate dehydrogenase (NADP) | Glycerol 3-phosphate + NADP+ -> Dihydroxyacetone phosphate + H+ + NADPH | cytosol | 1.1.1.94 | OIW_RS13185 or OIW_RS15055 | -
glycerol 3 phosphate oxidase | Glycerol 3-phosphate + O2 -> Dihydroxyacetone phosphate + Hydrogen peroxide | cytosol | 1.1.3.21 | OIW_RS10235 | -
Phosphatidylserine syntase (n-C18:0) | CDP-1,2-dioctadecanoylglycerol + L-serine -> CMP + H+ + phosphatidylserine (dioctadecanoyl, n-C18:0) | cytosol | 2.7.8.8 | - | -
Phosphatidylserine decarboxylase (n-C18:0) | H+ + phosphatidylserine (dioctadecanoyl, n-C18:0) -> CO2 + phosphatidylethanolamine (dioctadecanoyl, n-C18:0) | cytosol | 4.1.1.65 | - | -
apolipoprotein N acyl transferase | Acetyl-CoA + H2O + 2,3,4,5-Tetrahydrodipicolinate <-> N Acetyl L 2 amino 6 oxopimelate + CoA | cytosol | 2.3.1.- | 1138910.3.1865.peg | -
diacylglycerol kinase (n-C12:0) | 1,2-Diacyl-sn-glycerol (didodecanoyl, n-C12:0) + ATP -> ADP + H+ + 1,2-didodecanoyl-sn-glycerol 3-phosphate | cytosol | 2.7.1.107 | OIW_RS13035 | -
diacylglycerol kinase (n-C14:0) | 1,2-Diacyl-sn-glycerol (ditetradecanoyl, n-C14:0) + ATP -> ADP + H+ + 1,2-ditetradecanoyl-sn-glycerol 3-phosphate | cytosol | 2.7.1.107 | OIW_RS13035 | -
diacylglycerol kinase (n-C14:1) | 1,2-Diacyl-sn-glycerol (ditetradec-7-enoyl, n-C14:1) + ATP -> ADP + H+ + 1,2-ditetradec-7-enoyl-sn-glycerol 3-phosphate | cytosol | 2.7.1.107 | OIW_RS13035 | -
diacylglycerol kinase (n-C16:0) | 1,2-Diacyl-sn-glycerol (dihexadecanoyl, n-C16:0) + ATP -> ADP + H+ + 1,2-dihexadecanoyl-sn-glycerol 3-phosphate | cytosol | 2.7.1.107 | OIW_RS13035 | -
diacylglycerol kinase (n-C16:1) | 1,2-Diacyl-sn-glycerol (dihexadec-9-enoyl, n-C16:1) + ATP -> ADP + H+ + 1,2-dihexadec-9-enoyl-sn-glycerol 3-phosphate | cytosol | 2.7.1.107 | OIW_RS13035 | -
diacylglycerol kinase (n-C18:0) | 1,2-Diacyl-sn-glycerol (dioctadecanoyl, n-C18:0) + ATP -> ADP + H+ + 1,2-dioctadecanoyl-sn-glycerol 3-phosphate | cytosol | 2.7.1.107 | OIW_RS13035 | -
diacylglycerol kinase (n-C18:1) | 1,2-Diacyl-sn-glycerol (dioctadec-11-enoyl, n-C18:1) + ATP -> ADP + H+ + 1,2-dioctadec-11-enoyl-sn-glycerol 3-phosphate | cytosol | 2.7.1.107 | OIW_RS13035 | -
Glycerophosphodiester Phosphodiesterase (Glycerophosphocholine) | sn-Glycero-3-phosphocholine + H2O -> Choline + Glycerol 3-phosphate + H+ | cytosol | 3.1.4.2, 3.1.4.46 | OIW_RS16785 or OIW_RS06510 | -
Glycerophosphodiester phosphodiesterase (Glycerophosphoethanolamine) | sn-Glycero-3-phosphoethanolamine + H2O -> Ethanolamine + Glycerol 3-phosphate + H+ | cytosol | 3.1.4.46 | OIW_RS06510 or OIW_RS16785 | -
Glycerophosphodiester phosphodiesterase (Glycerophosphoglycerol) | Glycerophosphoglycerol + H2O -> Glycerol 3-phosphate + Glycerol + H+ | cytosol | 3.1.4.46 | OIW_RS06510 or OIW_RS16785 | -
anteisopentadecanoyl-Diacylglycerol kinase | 1,2-Dianteisopentadecanoyl-sn-glycerol + ATP -> ADP + H+ + 1,2-dianteisopentadecanoyl-sn-glycerol 3-phosphate (12-methyl-tetradecanoyl, anteiso-C15) | cytosol | 2.7.1.107 | OIW_RS13035 | -
isohexadecanoyl-Diacylglycerol kinase | 1,2-Diisohexadecanoyl-sn-glycerol + ATP -> ADP + H+ + 1,2-diisohexadecanoyl-sn-glycerol 3-phosphate (14-methyl-pentadecanoyl, iso-C16) | cytosol | 2.7.1.107 | OIW_RS13035 | -
isopentadecanoyl-Diacylglycerol kinase | 1,2-Diisopentadecanoyl-sn-glycerol + ATP -> ADP + H+ + 1,2-diisopentadecanoyl-sn-glycerol 3-phosphate (13-methyl-tetradecanoyl, iso-C15) | cytosol | 2.7.1.107 | OIW_RS13035 | -
isotetradecanoyl-Diacylglycerol kinase | 1,2-Diisotetradecanoyl-sn-glycerol + ATP -> ADP + H+ + 1,2-diisotetradecanoyl-sn-glycerol 3-phosphate (12-methyl-tridecanoyl, iso-C14) | cytosol | 2.7.1.107 | OIW_RS13035 | -

Subsystem: Glycerophospholipid metabolism